Biosynthesis of secondary metabolites - Micromonospora terminaliae (part 1 of 3)
KEGG pathway mtem01110
Organism: Micromonospora terminaliae (Prokaryotes > Bacteria > Actinomycetota > Micromonospora)
Derived from the reference map by orthology, which does not show that the pathway is active here.
Class: Pathway map

## Valine/isoleucine biosynthesis, pyruvate => valine / 2-oxobutanoate => isoleucine (module M00019, complete in this genome)
1. Pyruvate <=> (S)-2-Acetolactate. (S)-2-Acetolactate + CO2 <=> 2 Pyruvate (R00226, EC 2.2.1.6). Catalysed by acetolactate synthase I/II/III large subunit: GCE86_00610; acetolactate synthase I/III small subunit: ilvN (GCE86_00615).
2. (S)-2-Acetolactate <=> 3-Hydroxy-3-methyl-2-oxobutanoic acid (R05071, EC 1.1.1.86). Catalysed by ketol-acid reductoisomerase: ilvC (GCE86_00620).
3. 3-Hydroxy-3-methyl-2-oxobutanoic acid <=> (R)-2,3-Dihydroxy-3-methylbutanoate. (R)-2,3-Dihydroxy-3-methylbutanoate + NADP+ <=> 3-Hydroxy-3-methyl-2-oxobutanoic acid + NADPH + H+ (R04440, EC 1.1.1.86). Catalysed by ketol-acid reductoisomerase: ilvC.
* Alternative to steps 2-3: (S)-2-Acetolactate => (R)-2,3-Dihydroxy-3-methylbutanoate. (R)-2,3-Dihydroxy-3-methylbutanoate + NADP+ <=> (S)-2-Acetolactate + NADPH + H+ (R04439, EC 1.1.1.86). Catalysed by ketol-acid reductoisomerase: ilvC.
4. (R)-2,3-Dihydroxy-3-methylbutanoate <=> 3-Methyl-2-oxobutanoic acid. (R)-2,3-Dihydroxy-3-methylbutanoate <=> 3-Methyl-2-oxobutanoic acid + H2O (R04441, EC 4.2.1.9). Catalysed by dihydroxy-acid dehydratase: ilvD (GCE86_00600).
5. 3-Methyl-2-oxobutanoic acid <=> L-Valine. L-Valine + 2-Oxoglutarate <=> 3-Methyl-2-oxobutanoic acid + L-Glutamate (R01214, EC 2.6.1.42). Catalysed by branched-chain amino acid aminotransferase: GCE86_00650, GCE86_08200.
6. New starting compound: 2-Oxobutanoate <=> (S)-2-Aceto-2-hydroxybutanoate. Pyruvate + 2-Oxobutanoate <=> (S)-2-Aceto-2-hydroxybutanoate + CO2 (R08648, EC 2.2.1.6). Catalysed by acetolactate synthase I/II/III large subunit: GCE86_00610; acetolactate synthase I/III small subunit: ilvN.
7. (S)-2-Aceto-2-hydroxybutanoate <=> (R)-3-Hydroxy-3-methyl-2-oxopentanoate (R05069, EC 1.1.1.86). Catalysed by ketol-acid reductoisomerase: ilvC.
8. (R)-3-Hydroxy-3-methyl-2-oxopentanoate <=> (R)-2,3-Dihydroxy-3-methylpentanoate. (R)-2,3-Dihydroxy-3-methylpentanoate + NADP+ <=> (R)-3-Hydroxy-3-methyl-2-oxopentanoate + NADPH + H+ (R05068, EC 1.1.1.86). Catalysed by ketol-acid reductoisomerase: ilvC.
9. (R)-2,3-Dihydroxy-3-methylpentanoate <=> (S)-3-Methyl-2-oxopentanoic acid. (R)-2,3-Dihydroxy-3-methylpentanoate <=> (S)-3-Methyl-2-oxopentanoic acid + H2O (R05070, EC 4.2.1.9). Catalysed by dihydroxy-acid dehydratase: ilvD.
10. (S)-3-Methyl-2-oxopentanoic acid <=> L-Isoleucine. L-Isoleucine + 2-Oxoglutarate <=> (S)-3-Methyl-2-oxopentanoic acid + L-Glutamate (R02199, EC 2.6.1.42). Catalysed by branched-chain amino acid aminotransferase: GCE86_00650, GCE86_08200.

## Histidine biosynthesis, PRPP => histidine (module M00026, complete in this genome)
1. 5-Phospho-alpha-D-ribose 1-diphosphate <=> 1-(5-Phospho-D-ribosyl)-ATP. 1-(5-Phospho-D-ribosyl)-ATP + Diphosphate <=> ATP + 5-Phospho-alpha-D-ribose 1-diphosphate (R01071, EC 2.4.2.17). Catalysed by ATP phosphoribosyltransferase: GCE86_05270.
2. 1-(5-Phospho-D-ribosyl)-ATP <=> Phosphoribosyl-AMP. 1-(5-Phospho-D-ribosyl)-ATP + H2O <=> Phosphoribosyl-AMP + Diphosphate (R04035, EC 3.6.1.31). Catalysed by phosphoribosyl-ATP pyrophosphohydrolase: GCE86_05265.
3. Phosphoribosyl-AMP <=> 5-(5-Phospho-D-ribosylaminoformimino)-1-(5-phosphoribosyl)-imidazole-4-carboxamide. Phosphoribosyl-AMP + H2O <=> 5-(5-Phospho-D-ribosylaminoformimino)-1-(5-phosphoribosyl)-imidazole-4-carboxamide (R04037, EC 3.5.4.19). Catalysed by phosphoribosyl-AMP cyclohydrolase: hisI (GCE86_16475).
4. 5-(5-Phospho-D-ribosylaminoformimino)-1-(5-phosphoribosyl)-imidazole-4-carboxamide <=> N-(5'-Phospho-D-1'-ribulosylformimino)-5-amino-1-(5''-phospho-D-ribosyl)-4-imidazolecarboxamide (R04640, EC 5.3.1.16). Catalysed by phosphoribosyl isomerase A: priA (GCE86_16580).
5. N-(5'-Phospho-D-1'-ribulosylformimino)-5-amino-1-(5''-phospho-D-ribosyl)-4-imidazolecarboxamide <=> D-erythro-1-(Imidazol-4-yl)glycerol 3-phosphate. N-(5'-Phospho-D-1'-ribulosylformimino)-5-amino-1-(5''-phospho-D-ribosyl)-4-imidazolecarboxamide + L-Glutamine <=> D-erythro-1-(Imidazol-4-yl)glycerol 3-phosphate + 1-(5'-Phosphoribosyl)-5-amino-4-imidazolecarboxamide + L-Glutamate (R04558, EC 4.3.2.10). Catalysed by imidazole glycerol-phosphate synthase subunit HisF: hisF (GCE86_16555); imidazole glycerol-phosphate synthase subunit HisH: hisH (GCE86_16590).
6. D-erythro-1-(Imidazol-4-yl)glycerol 3-phosphate <=> 3-(Imidazol-4-yl)-2-oxopropyl phosphate. D-erythro-1-(Imidazol-4-yl)glycerol 3-phosphate <=> 3-(Imidazol-4-yl)-2-oxopropyl phosphate + H2O (R03457, EC 4.2.1.19). Catalysed by imidazoleglycerol-phosphate dehydratase: hisB (GCE86_16595).
7. 3-(Imidazol-4-yl)-2-oxopropyl phosphate <=> L-Histidinol phosphate. L-Histidinol phosphate + 2-Oxoglutarate <=> 3-(Imidazol-4-yl)-2-oxopropyl phosphate + L-Glutamate (R03243, EC 2.6.1.9). Catalysed by histidinol-phosphate aminotransferase: GCE86_16600, GCE86_19535, hisC (GCE86_23730).
8. L-Histidinol phosphate <=> L-Histidinol. L-Histidinol phosphate + H2O <=> L-Histidinol + Orthophosphate (R03013, EC 3.1.3.15). Catalysed by histidinol-phosphatase: hisN (GCE86_20915).
9. L-Histidinol <=> L-Histidinal. L-Histidinol + NAD+ <=> L-Histidinal + NADH + H+ (R03012, EC 1.1.1.23). Catalysed by histidinol dehydrogenase: hisD (GCE86_16605).
10. L-Histidinal <=> L-Histidine. L-Histidinal + H2O + NAD+ <=> L-Histidine + NADH + H+ (R01163, EC 1.1.1.23). Catalysed by histidinol dehydrogenase: hisD.

## Riboflavin biosynthesis, plants and bacteria, GTP => riboflavin/FMN/FAD (module M00125, complete in this genome)
1. GTP <=> 2,5-Diamino-6-(5-phospho-D-ribosylamino)pyrimidin-4(3H)-one. GTP + 4 H2O <=> Formate + 2,5-Diamino-6-(5-phospho-D-ribosylamino)pyrimidin-4(3H)-one + 2 Orthophosphate (R00425, EC 3.5.4.25). Catalysed by GTP cyclohydrolase II: ribA (GCE86_13970); 3,4-dihydroxy 2-butanone 4-phosphate synthase / GTP cyclohydrolase II: GCE86_05255.
2. 2,5-Diamino-6-(5-phospho-D-ribosylamino)pyrimidin-4(3H)-one <=> 5-Amino-6-(5'-phosphoribosylamino)uracil. 2,5-Diamino-6-(5-phospho-D-ribosylamino)pyrimidin-4(3H)-one + H2O <=> 5-Amino-6-(5'-phosphoribosylamino)uracil + Ammonia (R03459, EC 3.5.4.26). Catalysed by diaminohydroxyphosphoribosylaminopyrimidine deaminase / 5-amino-6-(5-phosphoribosylamino)uracil reductase: ribD (GCE86_05240).
3. 5-Amino-6-(5'-phosphoribosylamino)uracil <=> 5-Amino-6-(5'-phospho-D-ribitylamino)uracil. 5-Amino-6-(5'-phospho-D-ribitylamino)uracil + NADP+ <=> 5-Amino-6-(5'-phosphoribosylamino)uracil + NADPH + H+ (R03458, EC 1.1.1.193). Catalysed by diaminohydroxyphosphoribosylaminopyrimidine deaminase / 5-amino-6-(5-phosphoribosylamino)uracil reductase: ribD.
4. 5-Amino-6-(5'-phospho-D-ribitylamino)uracil <=> 5-Amino-6-(1-D-ribitylamino)uracil. 5-Amino-6-(5'-phospho-D-ribitylamino)uracil + H2O <=> 5-Amino-6-(1-D-ribitylamino)uracil + Orthophosphate (R07280, EC 3.1.3.104). Catalysed by FMN hydrolase / 5-amino-6-(5-phospho-D-ribitylamino)uracil phosphatase: GCE86_23675.
5. New starting compound: D-Ribulose 5-phosphate <=> L-3,4-Dihydroxybutan-2-one 4-phosphate. D-Ribulose 5-phosphate <=> L-3,4-Dihydroxybutan-2-one 4-phosphate + Formate (R07281, EC 4.1.99.12). Catalysed by 3,4-dihydroxy 2-butanone 4-phosphate synthase / GTP cyclohydrolase II: GCE86_05255.
6. 5-Amino-6-(1-D-ribitylamino)uracil + L-3,4-Dihydroxybutan-2-one 4-phosphate <=> 6,7-Dimethyl-8-(D-ribityl)lumazine. 5-Amino-6-(1-D-ribitylamino)uracil + L-3,4-Dihydroxybutan-2-one 4-phosphate <=> 6,7-Dimethyl-8-(D-ribityl)lumazine + 2 H2O + Orthophosphate (R04457, EC 2.5.1.78). Catalysed by 6,7-dimethyl-8-ribityllumazine synthase: GCE86_05260.
7. 6,7-Dimethyl-8-(D-ribityl)lumazine <=> Riboflavin. 2 6,7-Dimethyl-8-(D-ribityl)lumazine <=> Riboflavin + 5-Amino-6-(1-D-ribitylamino)uracil (R00066, EC 2.5.1.9). Catalysed by riboflavin synthase: GCE86_05245.
8. Riboflavin <=> FMN. ATP + Riboflavin <=> ADP + FMN (R00549, EC 2.7.1.26). Catalysed by riboflavin kinase / FMN adenylyltransferase: GCE86_01555.
9. FMN <=> FAD. ATP + FMN <=> Diphosphate + FAD (R00161, EC 2.7.7.2). Catalysed by riboflavin kinase / FMN adenylyltransferase: GCE86_01555.

## C5 isoprenoid biosynthesis, non-mevalonate pathway (module M00096, complete in this genome)
1. D-Glyceraldehyde 3-phosphate + Pyruvate <=> 1-Deoxy-D-xylulose 5-phosphate. Pyruvate + D-Glyceraldehyde 3-phosphate <=> 1-Deoxy-D-xylulose 5-phosphate + CO2 (R05636, EC 2.2.1.7). Catalysed by 1-deoxy-D-xylulose-5-phosphate synthase: dxs (GCE86_02200).
2. 1-Deoxy-D-xylulose 5-phosphate <=> 2-C-Methyl-D-erythritol 4-phosphate. 2-C-Methyl-D-erythritol 4-phosphate + NADP+ <=> 1-Deoxy-D-xylulose 5-phosphate + NADPH + H+ (R05688, EC 1.1.1.267). Catalysed by 1-deoxy-D-xylulose-5-phosphate reductoisomerase: GCE86_01265.
3. 2-C-Methyl-D-erythritol 4-phosphate <=> 4-(Cytidine 5'-diphospho)-2-C-methyl-D-erythritol. 2-C-Methyl-D-erythritol 4-phosphate + CTP <=> 4-(Cytidine 5'-diphospho)-2-C-methyl-D-erythritol + Diphosphate (R05633, EC 2.7.7.60). Catalysed by 2-C-methyl-D-erythritol 4-phosphate cytidylyltransferase: GCE86_23785.
4. 4-(Cytidine 5'-diphospho)-2-C-methyl-D-erythritol <=> 2-Phospho-4-(cytidine 5'-diphospho)-2-C-methyl-D-erythritol. 4-(Cytidine 5'-diphospho)-2-C-methyl-D-erythritol + ATP <=> 2-Phospho-4-(cytidine 5'-diphospho)-2-C-methyl-D-erythritol + ADP (R05634, EC 2.7.1.148). Catalysed by 4-diphosphocytidyl-2-C-methyl-D-erythritol kinase: GCE86_29185.
5. 2-Phospho-4-(cytidine 5'-diphospho)-2-C-methyl-D-erythritol <=> 2-C-Methyl-D-erythritol 2,4-cyclodiphosphate. 2-Phospho-4-(cytidine 5'-diphospho)-2-C-methyl-D-erythritol <=> 2-C-Methyl-D-erythritol 2,4-cyclodiphosphate + CMP (R05637, EC 4.6.1.12). Catalysed by 2-C-methyl-D-erythritol 2,4-cyclodiphosphate synthase: GCE86_23780.
6. 2-C-Methyl-D-erythritol 2,4-cyclodiphosphate <=> 1-Hydroxy-2-methyl-2-butenyl 4-diphosphate. 2-C-Methyl-D-erythritol 2,4-cyclodiphosphate + 2 Reduced ferredoxin <=> 1-Hydroxy-2-methyl-2-butenyl 4-diphosphate + H2O + 2 Oxidized ferredoxin (R08689, EC 1.17.7.1). Catalysed by (E)-4-hydroxy-3-methylbut-2-enyl-diphosphate synthase: ispG (GCE86_01275). Alternatively: 1-Hydroxy-2-methyl-2-butenyl 4-diphosphate + H2O + Oxidized flavodoxin <=> 2-C-Methyl-D-erythritol 2,4-cyclodiphosphate + Reduced flavodoxin (R10859, EC 1.17.7.3). Catalysed by (E)-4-hydroxy-3-methylbut-2-enyl-diphosphate synthase: ispG.
7. 1-Hydroxy-2-methyl-2-butenyl 4-diphosphate <=> Isopentenyl diphosphate. 1-Hydroxy-2-methyl-2-butenyl 4-diphosphate + 2 Reduced ferredoxin + 2 H+ <=> Isopentenyl diphosphate + 2 Oxidized ferredoxin + H2O (R05884, EC 1.17.7.4). Catalysed by 4-hydroxy-3-methylbut-2-en-1-yl diphosphate reductase: GCE86_29850.
8. Isopentenyl diphosphate <=> Dimethylallyl diphosphate (R01123, EC 5.3.3.2). Catalysed by isopentenyl-diphosphate Delta-isomerase: GCE86_26765.

## Siroheme biosynthesis, glutamyl-tRNA => siroheme (module M00846, complete in this genome)
1. L-Glutamyl-tRNA(Glu) <=> (S)-4-Amino-5-oxopentanoate. L-Glutamyl-tRNA(Glu) + NADPH + H+ <=> (S)-4-Amino-5-oxopentanoate + tRNA(Glu) + NADP+ (R04109, EC 1.2.1.70). Catalysed by glutamyl-tRNA reductase: GCE86_22775.
2. (S)-4-Amino-5-oxopentanoate <=> 5-Aminolevulinate. 5-Aminolevulinate <=> (S)-4-Amino-5-oxopentanoate (R02272, EC 5.4.3.8). Catalysed by glutamate-1-semialdehyde 2,1-aminomutase: hemL (GCE86_27120).
3. 5-Aminolevulinate <=> Porphobilinogen. 2 5-Aminolevulinate <=> Porphobilinogen + 2 H2O (R00036, EC 4.2.1.24). Catalysed by porphobilinogen synthase: hemB (GCE86_22760).
4. Porphobilinogen <=> Hydroxymethylbilane. 4 Porphobilinogen + H2O <=> Hydroxymethylbilane + 4 Ammonia (R00084, EC 2.5.1.61). Catalysed by hydroxymethylbilane synthase: hemC (GCE86_22770).
5. Hydroxymethylbilane <=> Uroporphyrinogen III. Hydroxymethylbilane <=> Uroporphyrinogen III + H2O (R03165, EC 4.2.1.75). Catalysed by uroporphyrinogen-III synthase: GCE86_21920; uroporphyrinogen III methyltransferase / synthase: GCE86_22765.
6. Uroporphyrinogen III <=> Precorrin 2. 2 S-Adenosyl-L-methionine + Uroporphyrinogen III <=> 2 S-Adenosyl-L-homocysteine + Precorrin 2 (R03194, EC 2.1.1.107). Catalysed by uroporphyrin-III C-methyltransferase / precorrin-2 dehydrogenase / sirohydrochlorin ferrochelatase: cobA (GCE86_19525); uroporphyrinogen III methyltransferase / synthase: GCE86_22765.
7. Precorrin 2 <=> Sirohydrochlorin. Precorrin 2 + NAD+ <=> Sirohydrochlorin + NADH + H+ (R03947, EC 1.3.1.76). Catalysed by uroporphyrin-III C-methyltransferase / precorrin-2 dehydrogenase / sirohydrochlorin ferrochelatase: cobA.
8. Sirohydrochlorin <=> Siroheme. Siroheme + 2 H+ <=> Fe2+ + Sirohydrochlorin (R02864, EC 4.99.1.4). Catalysed by uroporphyrin-III C-methyltransferase / precorrin-2 dehydrogenase / sirohydrochlorin ferrochelatase: cobA.

## Threonine biosynthesis, aspartate => homoserine => threonine (module M00018, complete in this genome)
1. L-Aspartate <=> 4-Phospho-L-aspartate. ATP + L-Aspartate <=> ADP + 4-Phospho-L-aspartate (R00480, EC 2.7.2.4). Catalysed by aspartate kinase: GCE86_24380.
2. 4-Phospho-L-aspartate <=> L-Aspartate 4-semialdehyde. L-Aspartate 4-semialdehyde + Orthophosphate + NADP+ <=> 4-Phospho-L-aspartate + NADPH + H+ (R02291, EC 1.2.1.11). Catalysed by aspartate-semialdehyde dehydrogenase: GCE86_19820, GCE86_24375.
3. L-Aspartate 4-semialdehyde <=> L-Homoserine. L-Homoserine + NAD+ <=> L-Aspartate 4-semialdehyde + NADH + H+ (R01773, EC 1.1.1.3). Catalysed by homoserine dehydrogenase: GCE86_20400. Alternatively: L-Homoserine + NADP+ <=> L-Aspartate 4-semialdehyde + NADPH + H+ (R01775, EC 1.1.1.3). Catalysed by homoserine dehydrogenase: GCE86_20400.
4. L-Homoserine <=> O-Phospho-L-homoserine. ATP + L-Homoserine <=> ADP + O-Phospho-L-homoserine (R01771, EC 2.7.1.39). Catalysed by homoserine kinase: GCE86_20375.
5. O-Phospho-L-homoserine <=> L-Threonine. O-Phospho-L-homoserine + H2O <=> L-Threonine + Orthophosphate (R01466, EC 4.2.3.1). Catalysed by threonine synthase: GCE86_08150, GCE86_20395, GCE86_23380, GCE86_31380.

## Lycopene biosynthesis, geranylgeranyl-PP => lycopene (module M00097, complete in this genome)
1. Geranylgeranyl diphosphate <=> Prephytoene diphosphate. 2 Geranylgeranyl diphosphate <=> Diphosphate + Prephytoene diphosphate (R02065, EC 2.5.1.32). Catalysed by 15-cis-phytoene synthase: GCE86_26780.
2. Prephytoene diphosphate <=> 15-cis-Phytoene. Prephytoene diphosphate <=> Diphosphate + 15-cis-Phytoene (R04218, EC 2.5.1.32). Catalysed by 15-cis-phytoene synthase: GCE86_26780.
3. 15-cis-Phytoene <=> 15,9'-dicis-Phytofluene. Reaction R09653. No gene is listed for this step.
4. 15,9'-dicis-Phytofluene <=> 9,15,9'-tricis-zeta-Carotene. Reaction R09654. No gene is listed for this step.
5. 9,15,9'-tricis-zeta-Carotene <=> 9,9'-dicis-zeta-Carotene. Reaction R09655. No gene is listed for this step.
6. 9,9'-dicis-zeta-Carotene <=> 7,9,9'-tricis-Neurosporene. Reaction R09656. No gene is listed for this step.
7. 7,9,9'-tricis-Neurosporene <=> 7,9,7',9'-tetracis-Lycopene. Reaction R09658. No gene is listed for this step.
8. 7,9,7',9'-tetracis-Lycopene <=> Lycopene. Reaction R07512. No gene is listed for this step.
9. From the product of step 2: 15-cis-Phytoene <=> all-trans-Phytofluene. 15-cis-Phytoene + Acceptor <=> all-trans-Phytofluene + Reduced acceptor (R09692, EC 1.3.99.28, 1.3.99.29, 1.3.99.31). Catalysed by phytoene desaturase: crtI (GCE86_26770).
10. all-trans-Phytofluene <=> all-trans-zeta-Carotene. all-trans-Phytofluene + Acceptor <=> all-trans-zeta-Carotene + Reduced acceptor (R04787, EC 1.3.99.28, 1.3.99.29, 1.3.99.31). Catalysed by phytoene desaturase: crtI.
11. all-trans-zeta-Carotene <=> all-trans-Neurosporene. all-trans-zeta-Carotene + Reduced acceptor + Oxygen <=> all-trans-Neurosporene + 2 H2O + Acceptor (R04798, EC 1.3.99.26, 1.3.99.28, 1.3.99.31). Catalysed by phytoene desaturase: crtI.
12. all-trans-Neurosporene <=> Lycopene. all-trans-Neurosporene + Reduced acceptor + Oxygen <=> Lycopene + Acceptor + 2 H2O (R04800, EC 1.3.99.26, 1.3.99.31). Catalysed by phytoene desaturase: crtI.

## Ornithine-ammonia cycle (module M00978, complete in this genome)
1. Ammonia <=> L-Glutamine. ATP + L-Glutamate + Ammonia <=> ADP + Orthophosphate + L-Glutamine (R00253, EC 6.3.1.2). Catalysed by glutamine synthetase: GCE86_01405, glnA (GCE86_03320), glnA (GCE86_17445), glnA (GCE86_17510).
2. L-Glutamine <=> Carbamoyl phosphate. 2 ATP + L-Glutamine + HCO3- + H2O <=> 2 ADP + Orthophosphate + L-Glutamate + Carbamoyl phosphate (R00575, EC 6.3.5.5). Catalysed by carbamoyl-phosphate synthase large subunit: carB (GCE86_05130); carbamoyl-phosphate synthase small subunit: carA (GCE86_05125).
3. Carbamoyl phosphate <=> L-Citrulline. Carbamoyl phosphate + L-Ornithine <=> Orthophosphate + L-Citrulline (R01398, EC 2.1.3.3). Catalysed by ornithine carbamoyltransferase: argF (GCE86_05340).
4. L-Citrulline <=> N-(L-Arginino)succinate. ATP + L-Citrulline + L-Aspartate <=> AMP + Diphosphate + N-(L-Arginino)succinate (R01954, EC 6.3.4.5). Catalysed by argininosuccinate synthase: GCE86_05350.
5. N-(L-Arginino)succinate <=> L-Arginine. N-(L-Arginino)succinate <=> Fumarate + L-Arginine (R01086, EC 4.3.2.1). Catalysed by argininosuccinate lyase: argH (GCE86_05355).
6. L-Arginine <=> CO2 + Ammonia. L-Arginine + 2 H2O <=> L-Ornithine + CO2 + 2 Ammonia (R13308, EC 3.5.3.27). Catalysed by arginine dihydrolase: GCE86_20610, GCE86_25245.

## Pantothenate biosynthesis, valine/L-aspartate => pantothenate (module M00119, complete in this genome)
1. L-Valine <=> 3-Methyl-2-oxobutanoic acid. Reaction R01214 (GCE86_00650, GCE86_08200), as in step 5 of module M00019.
2. 3-Methyl-2-oxobutanoic acid <=> 2-Dehydropantoate. 5,10-Methylenetetrahydrofolate + 3-Methyl-2-oxobutanoic acid + H2O <=> Tetrahydrofolate + 2-Dehydropantoate (R01226, EC 2.1.2.11). Catalysed by 3-methyl-2-oxobutanoate hydroxymethyltransferase: panB (GCE86_17520).
3. 2-Dehydropantoate <=> (R)-Pantoate. (R)-Pantoate + NADP+ <=> 2-Dehydropantoate + NADPH + H+ (R02472, EC 1.1.1.169). Catalysed by 2-dehydropantoate 2-reductase: GCE86_26320, GCE86_29705.
4. New starting compound: L-Aspartate <=> beta-Alanine. L-Aspartate <=> beta-Alanine + CO2 (R00489, EC 4.1.1.11). Catalysed by aspartate 1-decarboxylase: GCE86_23905.
5. (R)-Pantoate + beta-Alanine <=> Pantothenate. ATP + (R)-Pantoate + beta-Alanine <=> AMP + Diphosphate + Pantothenate (R02473, EC 6.3.2.1). Catalysed by pantoate--beta-alanine ligase: GCE86_23910.

## Deferoxamine biosynthesis, lysine => deferoxamine E/B (module M01053, complete in this genome)
1. L-Lysine <=> Cadaverine. L-Lysine <=> Cadaverine + CO2 (R00462, EC 4.1.1.18). Catalysed by lysine decarboxylase: GCE86_04195.
2. Cadaverine => N-Hydroxycadaverine. Cadaverine + FADH2 + Oxygen <=> N-Hydroxycadaverine + FAD + H2O (R13598, EC 1.14.13.-). Catalysed by putrescine/cadaverine/1,3-diaminopropane N-hydroxylase: GCE86_04200.
3. N-Hydroxycadaverine => N1-Hydroxy-N1-succinylcadaverine. N-Hydroxycadaverine + Succinyl-CoA <=> N1-Hydroxy-N1-succinylcadaverine + CoA (R13599, EC 2.3.1.-). Catalysed by hydroxycadaverine acyltransferase: GCE86_04205.
4. N1-Hydroxy-N1-succinylcadaverine => Desferrioxamine G1. 3 N1-Hydroxy-N1-succinylcadaverine + ATP <=> Desferrioxamine G1 + Diphosphate + AMP + H2O (R13601, EC 6.3.2.-). Catalysed by desferrioxamine E synthetase: GCE86_04210.
5. Desferrioxamine G1 => Desferrioxamine E. Desferrioxamine G1 + ATP <=> Desferrioxamine E + Diphosphate + AMP (R13602, EC 2.3.1.-). Catalysed by desferrioxamine E synthetase: GCE86_04210.
6. From the product of step 2: N-Hydroxycadaverine => N-Hydroxy-N-acetylcadaverine. N-Hydroxycadaverine + Acetyl-CoA <=> N-Hydroxy-N-acetylcadaverine + CoA (R13600). Catalysed by hydroxycadaverine acyltransferase: GCE86_04205.
7. N-Hydroxy-N-acetylcadaverine + N1-Hydroxy-N1-succinylcadaverine => Deferoxamine. Reaction R13603. No gene is listed for this step.

## Leucine biosynthesis, 2-oxoisovalerate => 2-oxoisocaproate (module M00432, complete in this genome)
1. 3-Methyl-2-oxobutanoic acid + Acetyl-CoA <=> alpha-Isopropylmalate. alpha-Isopropylmalate + CoA <=> Acetyl-CoA + 3-Methyl-2-oxobutanoic acid + H2O (R01213, EC 2.3.3.13). Catalysed by 2-isopropylmalate synthase: GCE86_00675, leuA (GCE86_24405).
2. alpha-Isopropylmalate <=> (2R,3S)-3-Isopropylmalate. alpha-Isopropylmalate <=> 2-Isopropylmaleate + H2O (R03968, EC 4.2.1.33). Catalysed by 3-isopropylmalate/(R)-2-methylmalate dehydratase large subunit: leuC (GCE86_00770); 3-isopropylmalate/(R)-2-methylmalate dehydratase small subunit: leuD (GCE86_00775). Then: (2R,3S)-3-Isopropylmalate <=> 2-Isopropylmaleate + H2O (R04001, EC 4.2.1.33). Catalysed by 3-isopropylmalate/(R)-2-methylmalate dehydratase large subunit: leuC; 3-isopropylmalate/(R)-2-methylmalate dehydratase small subunit: leuD.
3. (2R,3S)-3-Isopropylmalate => 4-Methyl-2-oxopentanoate. (2R,3S)-3-Isopropylmalate + NAD+ <=> (2S)-2-Isopropyl-3-oxosuccinate + NADH + H+ (R04426, EC 1.1.1.85). Catalysed by 3-isopropylmalate dehydrogenase: GCE86_00645. Then: 4-Methyl-2-oxopentanoate + CO2 <=> (2S)-2-Isopropyl-3-oxosuccinate (R01652). Non-enzymatic.

## dTDP-L-Rha biosynthesis, Glc-1P => dTDP-L-Rha (module M00793, complete in this genome)
1. D-Glucose 1-phosphate <=> dTDP-glucose. dTTP + D-Glucose 1-phosphate <=> Diphosphate + dTDP-glucose (R02328, EC 2.7.7.24). Catalysed by glucose-1-phosphate thymidylyltransferase: rfbA (GCE86_05430).
2. dTDP-glucose <=> dTDP-4-oxo-6-deoxy-D-glucose. dTDP-glucose <=> dTDP-4-oxo-6-deoxy-D-glucose + H2O (R06513, EC 4.2.1.46). Catalysed by dTDP-glucose 4,6-dehydratase: rfbB (GCE86_05420), rfbB (GCE86_07035), GCE86_25125.
3. dTDP-4-oxo-6-deoxy-D-glucose <=> dTDP-4-dehydro-beta-L-rhamnose (R06514, EC 5.1.3.13). Catalysed by dTDP-4-dehydrorhamnose 3,5-epimerase: rfbC (GCE86_05425).
4. dTDP-4-dehydro-beta-L-rhamnose <=> dTDP-L-rhamnose. dTDP-L-rhamnose + NADP+ <=> dTDP-4-dehydro-beta-L-rhamnose + NADPH + H+ (R02777, EC 1.1.1.133). Catalysed by dTDP-4-dehydrorhamnose reductase: GCE86_05005, rfbD (GCE86_05415).

## C10-C20 isoprenoid biosynthesis, bacteria (module M00364, complete in this genome)
1. Dimethylallyl diphosphate + Isopentenyl diphosphate <=> Geranyl diphosphate. Dimethylallyl diphosphate + Isopentenyl diphosphate <=> Diphosphate + Geranyl diphosphate (R01658, EC 2.5.1.1). Catalysed by geranylgeranyl diphosphate synthase, type I: GCE86_16890, GCE86_18495, GCE86_26775.
2. Geranyl diphosphate + Isopentenyl diphosphate <=> trans,trans-Farnesyl diphosphate. Geranyl diphosphate + Isopentenyl diphosphate <=> Diphosphate + trans,trans-Farnesyl diphosphate (R02003, EC 2.5.1.10). Catalysed by geranylgeranyl diphosphate synthase, type I: GCE86_16890, GCE86_18495, GCE86_26775.
3. trans,trans-Farnesyl diphosphate + Isopentenyl diphosphate <=> Geranylgeranyl diphosphate. trans,trans-Farnesyl diphosphate + Isopentenyl diphosphate <=> Diphosphate + Geranylgeranyl diphosphate (R02061, EC 2.5.1.29). Catalysed by geranylgeranyl diphosphate synthase, type I: GCE86_16890, GCE86_18495, GCE86_26775.

## Heme biosynthesis, plants and bacteria, glutamate => heme (module M00121, partly present)
1. L-Glutamate <=> L-Glutamyl-tRNA(Glu). tRNA(Glu) + L-Glutamate + ATP <=> L-Glutamyl-tRNA(Glu) + Diphosphate + AMP (R05578, EC 6.1.1.17). Catalysed by glutamyl-tRNA synthetase: GCE86_17990.
2. L-Glutamyl-tRNA(Glu) <=> (S)-4-Amino-5-oxopentanoate. Reaction R04109 (GCE86_22775), as in step 1 of module M00846.
3. (S)-4-Amino-5-oxopentanoate <=> 5-Aminolevulinate. Reaction R02272 (hemL), as in step 2 of module M00846.
4. 5-Aminolevulinate <=> Porphobilinogen. Reaction R00036 (hemB), as in step 3 of module M00846.
5. Porphobilinogen <=> Hydroxymethylbilane. Reaction R00084 (hemC), as in step 4 of module M00846.
6. Hydroxymethylbilane <=> Uroporphyrinogen III. Reaction R03165 (GCE86_21920, GCE86_22765), as in step 5 of module M00846.
7. Uroporphyrinogen III <=> Coproporphyrinogen III. Uroporphyrinogen III <=> Coproporphyrinogen III + 4 CO2 (R03197, EC 4.1.1.37). Catalysed by uroporphyrinogen decarboxylase: hemE (GCE86_02325).
8. Coproporphyrinogen III <=> Protoporphyrinogen IX. Reaction R03220 or R06895. No gene is listed for this step.
9. Protoporphyrinogen IX <=> Protoporphyrin. Protoporphyrinogen IX + 3 Oxygen <=> Protoporphyrin + 3 Hydrogen peroxide (R03222, EC 1.3.3.4). Catalysed by protoporphyrinogen/coproporphyrinogen III oxidase: hemG (GCE86_02330).
10. Protoporphyrin <=> Heme. Protoporphyrin + Fe2+ <=> Heme + 2 H+ (R00310, EC 4.98.1.1). Catalysed by protoporphyrin/coproporphyrin ferrochelatase: GCE86_15530.

## Lysine biosynthesis, DAP aminotransferase pathway, aspartate => lysine (module M00527, partly present)
1. L-Aspartate <=> 4-Phospho-L-aspartate. Reaction R00480 (GCE86_24380), as in step 1 of module M00018.
2. 4-Phospho-L-aspartate <=> L-Aspartate 4-semialdehyde. Reaction R02291 (GCE86_19820, GCE86_24375), as in step 2 of module M00018.
3. L-Aspartate 4-semialdehyde <=> (2S,4S)-4-Hydroxy-2,3,4,5-tetrahydrodipicolinate. L-Aspartate 4-semialdehyde + Pyruvate <=> (2S,4S)-4-Hydroxy-2,3,4,5-tetrahydrodipicolinate + H2O (R10147, EC 4.3.3.7). Catalysed by 4-hydroxy-tetrahydrodipicolinate synthase: dapA (GCE86_01650).
4. (2S,4S)-4-Hydroxy-2,3,4,5-tetrahydrodipicolinate <=> 2,3,4,5-Tetrahydrodipicolinate. 2,3,4,5-Tetrahydrodipicolinate + NAD+ + H2O <=> (2S,4S)-4-Hydroxy-2,3,4,5-tetrahydrodipicolinate + NADH + H+ (R04198, EC 1.17.1.8). Catalysed by 4-hydroxy-tetrahydrodipicolinate reductase: GCE86_01575. Alternatively: 2,3,4,5-Tetrahydrodipicolinate + NADP+ + H2O <=> (2S,4S)-4-Hydroxy-2,3,4,5-tetrahydrodipicolinate + NADPH + H+ (R04199, EC 1.17.1.8). Catalysed by 4-hydroxy-tetrahydrodipicolinate reductase: GCE86_01575.
5. 2,3,4,5-Tetrahydrodipicolinate <=> LL-2,6-Diaminoheptanedioate. Reaction R07613. No gene is listed for this step.
6. LL-2,6-Diaminoheptanedioate <=> meso-2,6-Diaminoheptanedioate (R02735, EC 5.1.1.7). Catalysed by diaminopimelate epimerase: GCE86_01940.
7. meso-2,6-Diaminoheptanedioate <=> L-Lysine. meso-2,6-Diaminoheptanedioate <=> L-Lysine + CO2 (R00451, EC 4.1.1.20). Catalysed by diaminopimelate decarboxylase: lysA (GCE86_20405).

## Shikimate pathway, phosphoenolpyruvate + erythrose-4P => chorismate (module M00022, partly present)
1. Phosphoenolpyruvate + D-Erythrose 4-phosphate <=> 2-Dehydro-3-deoxy-D-arabino-heptonate 7-phosphate. Phosphoenolpyruvate + D-Erythrose 4-phosphate + H2O <=> 2-Dehydro-3-deoxy-D-arabino-heptonate 7-phosphate + Orthophosphate (R01826, EC 2.5.1.54). Catalysed by 3-deoxy-7-phosphoheptulonate synthase: GCE86_16920, GCE86_19845.
2. 2-Dehydro-3-deoxy-D-arabino-heptonate 7-phosphate <=> 3-Dehydroquinate. 2-Dehydro-3-deoxy-D-arabino-heptonate 7-phosphate <=> 3-Dehydroquinate + Orthophosphate (R03083, EC 4.2.3.4). Catalysed by 3-dehydroquinate synthase: GCE86_05085.
3. 3-Dehydroquinate <=> 3-Dehydroshikimate. 3-Dehydroquinate <=> 3-Dehydroshikimate + H2O (R03084, EC 4.2.1.10). Catalysed by 3-dehydroquinate dehydratase II: aroQ (GCE86_05090).
4. 3-Dehydroshikimate <=> Shikimate. Reaction R02413. No gene is listed for this step.
5. Shikimate <=> Shikimate 3-phosphate. ATP + Shikimate <=> ADP + Shikimate 3-phosphate (R02412, EC 2.7.1.71). Catalysed by shikimate kinase: GCE86_05080.
6. Shikimate 3-phosphate <=> 5-O-(1-Carboxyvinyl)-3-phosphoshikimate. Phosphoenolpyruvate + Shikimate 3-phosphate <=> Orthophosphate + 5-O-(1-Carboxyvinyl)-3-phosphoshikimate (R03460, EC 2.5.1.19). Catalysed by 3-phosphoshikimate 1-carboxyvinyltransferase: aroA (GCE86_20905).
7. 5-O-(1-Carboxyvinyl)-3-phosphoshikimate <=> Chorismate. 5-O-(1-Carboxyvinyl)-3-phosphoshikimate <=> Chorismate + Orthophosphate (R01714, EC 4.2.3.5). Catalysed by chorismate synthase: aroC (GCE86_05075).

## Tryptophan biosynthesis, chorismate => tryptophan (module M00023, partly present)
1. Chorismate <=> Anthranilate. Chorismate + Ammonia <=> Anthranilate + Pyruvate + H2O (R00985, EC 4.1.3.27). Catalysed by anthranilate synthase component I: GCE86_16470. Alternatively: Chorismate + L-Glutamine <=> Anthranilate + Pyruvate + L-Glutamate (R00986, EC 4.1.3.27). Catalysed by anthranilate synthase component I: GCE86_16470.
2. Anthranilate <=> N-(5-Phospho-D-ribosyl)anthranilate. N-(5-Phospho-D-ribosyl)anthranilate + Diphosphate <=> Anthranilate + 5-Phospho-alpha-D-ribose 1-diphosphate (R01073, EC 2.4.2.18). Catalysed by anthranilate phosphoribosyltransferase: trpD (GCE86_17165).
3. N-(5-Phospho-D-ribosyl)anthranilate <=> 1-(2-Carboxyphenylamino)-1-deoxy-D-ribulose 5-phosphate (R03509, EC 5.3.1.24). Catalysed by phosphoribosyl isomerase A: priA.
4. 1-(2-Carboxyphenylamino)-1-deoxy-D-ribulose 5-phosphate <=> Indoleglycerol phosphate. 1-(2-Carboxyphenylamino)-1-deoxy-D-ribulose 5-phosphate <=> Indoleglycerol phosphate + CO2 + H2O (R03508, EC 4.1.1.48). Catalysed by indole-3-glycerol phosphate synthase: trpC (GCE86_16455).
5. Indoleglycerol phosphate <=> L-Tryptophan. L-Serine + Indoleglycerol phosphate <=> L-Tryptophan + D-Glyceraldehyde 3-phosphate + H2O (R02722, EC 4.2.1.20). Catalysed by tryptophan synthase alpha chain: GCE86_16445; tryptophan synthase beta chain: trpB (GCE86_16450).

## Glyoxylate cycle (module M00012, partly present)
1. Acetyl-CoA + Oxaloacetate <=> Citrate. Citrate + CoA <=> Acetyl-CoA + H2O + Oxaloacetate (R00351, EC 2.3.3.1). Catalysed by citrate synthase: GCE86_06445, GCE86_28185.
2. Citrate <=> cis-Aconitate. Citrate <=> cis-Aconitate + H2O (R01325, EC 4.2.1.3). Catalysed by aconitate hydratase A / 2-methylisocitrate dehydratase: acnA (GCE86_15705).
3. cis-Aconitate <=> Isocitrate. Isocitrate <=> cis-Aconitate + H2O (R01900, EC 4.2.1.3). Catalysed by aconitate hydratase A / 2-methylisocitrate dehydratase: acnA.
4. Isocitrate <=> Glyoxylate. Reaction R00479. No gene is listed for this step.
5. Acetyl-CoA + Glyoxylate <=> (S)-Malate. (S)-Malate + CoA <=> Acetyl-CoA + H2O + Glyoxylate (R00472, EC 2.3.3.9). Catalysed by malate synthase: GCE86_10060.
6. (S)-Malate <=> Oxaloacetate. (S)-Malate + NAD+ <=> Oxaloacetate + NADH + H+ (R00342, EC 1.1.1.37). Catalysed by malate dehydrogenase: mdh (GCE86_21470).

## Ubiquinone biosynthesis, prokaryotes, chorismate (+ polyprenyl-PP) => ubiquinol (module M00117, partly present)
1. Chorismate <=> 4-Hydroxybenzoate. Reaction R01302. No gene is listed for this step.
2. 4-Hydroxybenzoate + all-trans-Polyprenyl diphosphate <=> 4-Hydroxy-3-polyprenylbenzoate. all-trans-Polyprenyl diphosphate + 4-Hydroxybenzoate <=> 4-Hydroxy-3-polyprenylbenzoate + Diphosphate (R05000, EC 2.5.1.39). Catalysed by 4-hydroxybenzoate polyprenyltransferase: GCE86_27185.
3. 4-Hydroxy-3-polyprenylbenzoate <=> 2-Polyprenylphenol. 2-Polyprenylphenol + CO2 <=> 4-Hydroxy-3-polyprenylbenzoate (R04985, EC 4.1.1.98). Catalysed by 4-hydroxy-3-polyprenylbenzoate decarboxylase: GCE86_27180; flavin prenyltransferase: GCE86_27195.
4. 2-Polyprenylphenol <=> 2-Polyprenyl-6-hydroxyphenol. Reaction R08768. No gene is listed for this step.
5. 2-Polyprenyl-6-hydroxyphenol <=> 2-Polyprenyl-6-methoxyphenol. 2-Polyprenyl-6-hydroxyphenol + S-Adenosyl-L-methionine <=> 2-Polyprenyl-6-methoxyphenol + S-Adenosyl-L-homocysteine (R08769, EC 2.1.1.222). Catalysed by 2-polyprenyl-6-hydroxyphenyl methylase / 3-demethylubiquinone-9 3-methyltransferase: GCE86_23815.
6. 2-Polyprenyl-6-methoxyphenol <=> 2-Methoxy-6-all-trans-polyprenyl-1,4-benzoquinol. Reaction R12658. No gene is listed for this step.
